Lactobacillus plantarum strain FlyG9.2.5 (Tjmoutinho/Lactobacillus): Terpenoid backbone biosynthesis
Organism: Lactiplantibacillus plantarum
9 reactions and 12 genes.
The model file names no subsystems; reactions are grouped by the subsystem or pathway that their identifiers have in BiGG, VMH, KEGG or MetaCyc, so a group may be only a fragment of its pathway.

- ATP + Mevalonic acid <=> ADP + H+ + 5-phosphomevalonate in the cytosol. ATP:(R)-mevalonate 5-phosphotransferase (EC 2.7.1.36), encoded by 1590_._611_._peg_._89 or (1590_._611_._peg_._1551 or 1590_._611_._peg_._2538 or 1590_._611_._peg_._3353).
- ATP + H+ + 5-phosphomevalonate <=> ADP + 5-diphosphomevalonate in the cytosol. ATP:(R)-5-phosphomevalonate phosphotransferase (EC 2.7.4.2), encoded by 1590_._611_._peg_._87.
- ATP + 5-diphosphomevalonate => ADP + Phosphate + CO2 + Isopentenyldiphosphate in the cytosol. ATP:(R)-5-diphosphomevalonate carboxy-lyase (adding ATP; isopentenyl-diphosphate-forming) (EC 4.1.1.33), encoded by 1590_._611_._peg_._88.
- Isopentenyldiphosphate + Farnesyldiphosphate => PPi + H+ + Geranylgeranyl diphosphate in the cytosol. trans,trans-Farnesyl-diphosphate:isopentenyl-diphosphate farnesyltranstransferase (EC 2.5.1.29), encoded by 1590_._611_._peg_._852 or 1590_._611_._peg_._853.
- Isopentenyldiphosphate <=> DMAPP in the cytosol. Isopentenyl-diphosphate delta3-delta2-isomerase (EC 5.3.3.2), encoded by 1590_._611_._peg_._86.
- Isopentenyldiphosphate + DMAPP => PPi + H+ + Geranyldiphosphate in the cytosol. Dimethylallyl-diphosphate:isopentenyl-diphosphate (EC 2.5.1.1), encoded by 1590_._611_._peg_._1682.
- Isopentenyldiphosphate + Geranyldiphosphate => PPi + H+ + Farnesyldiphosphate in the cytosol. Geranyl-diphosphate:isopentenyl-diphosphate geranyltrans-transferase (EC 2.5.1.10), encoded by 1590_._611_._peg_._1682 or 1590_._611_._peg_._1682.
- 8 Isopentenyldiphosphate + Farnesyldiphosphate <=> 8 PPi + 8 H+ + Bactoprenyl diphosphate in the cytosol. Undecaprenyl diphosphate synthase (EC 2.5.1.31), encoded by 1590_._611_._peg_._2338.
- 2 NAD + CoA + Mevalonic acid <=> 2 NADH + 2 H+ + HMG-CoA in the cytosol. (R)-Mevalonate:NAD+ oxidoreductase (CoA-acetylating) (EC 1.1.1.88), encoded by 1590_._611_._peg_._1737.

Genes: 1590_._611_._peg_._852, 1590_._611_._peg_._853, 1590_._611_._peg_._86, 1590_._611_._peg_._88, 1590_._611_._peg_._89, 1590_._611_._peg_._1551, 1590_._611_._peg_._2538, 1590_._611_._peg_._3353, 1590_._611_._peg_._1737, 1590_._611_._peg_._1682, 1590_._611_._peg_._87, 1590_._611_._peg_._2338